# Lysine biosynthesis - Erythrobacter sp. KY5
KEGG pathway erk00300
Organism: Erythrobacter sp. KY5 (Prokaryotes > Bacteria > Alphaproteobacteria > Erythrobacter)
The steps and any description are KEGG's general ones. This genome's genes are matched to them by orthology.
Only part of this genome's gene assignments is listed here.
Class: Metabolism > Amino acid metabolism

Lysine biosynthesis, succinyl-DAP pathway, aspartate => lysine (module M00016, complete in this genome)
1. L-Aspartate => 4-Phospho-L-aspartate. ATP + L-Aspartate <=> ADP + 4-Phospho-L-aspartate (R00480, EC 2.7.2.4). Catalysed by aspartate kinase: CD351_00765.
2. 4-Phospho-L-aspartate => L-Aspartate 4-semialdehyde. L-Aspartate 4-semialdehyde + Orthophosphate + NADP+ <=> 4-Phospho-L-aspartate + NADPH + H+ (R02291, EC 1.2.1.11). Catalysed by aspartate-semialdehyde dehydrogenase: CD351_11310.
3. L-Aspartate 4-semialdehyde => (2S,4S)-4-Hydroxy-2,3,4,5-tetrahydrodipicolinate. L-Aspartate 4-semialdehyde + Pyruvate <=> (2S,4S)-4-Hydroxy-2,3,4,5-tetrahydrodipicolinate + H2O (R10147, EC 4.3.3.7). Catalysed by 4-hydroxy-tetrahydrodipicolinate synthase: CD351_11650.
4. (2S,4S)-4-Hydroxy-2,3,4,5-tetrahydrodipicolinate => 2,3,4,5-Tetrahydrodipicolinate. 2,3,4,5-Tetrahydrodipicolinate + NAD+ + H2O <=> (2S,4S)-4-Hydroxy-2,3,4,5-tetrahydrodipicolinate + NADH + H+ (R04198, EC 1.17.1.8). Catalysed by 4-hydroxy-tetrahydrodipicolinate reductase: CD351_00035. Alternatively: 2,3,4,5-Tetrahydrodipicolinate + NADP+ + H2O <=> (2S,4S)-4-Hydroxy-2,3,4,5-tetrahydrodipicolinate + NADPH + H+ (R04199, EC 1.17.1.8). Catalysed by 4-hydroxy-tetrahydrodipicolinate reductase: CD351_00035.
5. 2,3,4,5-Tetrahydrodipicolinate => N-Succinyl-2-L-amino-6-oxoheptanedioate. Succinyl-CoA + 2,3,4,5-Tetrahydrodipicolinate + H2O <=> CoA + N-Succinyl-2-L-amino-6-oxoheptanedioate (R04365, EC 2.3.1.117). Catalysed by 2,3,4,5-tetrahydropyridine-2,6-dicarboxylate N-succinyltransferase: dapD (CD351_14680).
6. N-Succinyl-2-L-amino-6-oxoheptanedioate <=> N-Succinyl-LL-2,6-diaminoheptanedioate. N-Succinyl-LL-2,6-diaminoheptanedioate + 2-Oxoglutarate <=> N-Succinyl-2-L-amino-6-oxoheptanedioate + L-Glutamate (R04475, EC 2.6.1.17). Catalysed by acetylornithine/N-succinyldiaminopimelate aminotransferase: CD351_01260.
7. N-Succinyl-LL-2,6-diaminoheptanedioate => LL-2,6-Diaminoheptanedioate. N-Succinyl-LL-2,6-diaminoheptanedioate + H2O <=> Succinate + LL-2,6-Diaminoheptanedioate (R02734, EC 3.5.1.18). Catalysed by succinyl-diaminopimelate desuccinylase: CD351_00055.
8. LL-2,6-Diaminoheptanedioate <=> meso-2,6-Diaminoheptanedioate (R02735, EC 5.1.1.7). Catalysed by diaminopimelate epimerase: CD351_08000.
9. meso-2,6-Diaminoheptanedioate => L-Lysine. meso-2,6-Diaminoheptanedioate <=> L-Lysine + CO2 (R00451, EC 4.1.1.20). Catalysed by diaminopimelate decarboxylase: lysA (CD351_06495), CD351_10745.

Further reactions
- meso-2,6-Diaminoheptanedioate => UDP-N-acetylmuramoyl-L-alanyl-gamma-D-glutamyl-meso-2,6-diaminopimelate. ATP + UDP-N-acetylmuramoyl-L-alanyl-D-glutamate + meso-2,6-Diaminoheptanedioate <=> ADP + Orthophosphate + UDP-N-acetylmuramoyl-L-alanyl-gamma-D-glutamyl-meso-2,6-diaminopimelate (R02788, EC 6.3.2.13). Catalysed by UDP-N-acetylmuramoyl-L-alanyl-D-glutamate--2,6-diaminopimelate ligase: CD351_06100.
- UDP-N-acetylmuramoyl-L-alanyl-gamma-D-glutamyl-meso-2,6-diaminopimelate => UDP-N-acetylmuramoyl-L-alanyl-D-glutamyl-6-carboxy-L-lysyl-D-alanyl-D-alanine. ATP + UDP-N-acetylmuramoyl-L-alanyl-gamma-D-glutamyl-meso-2,6-diaminopimelate + D-Alanyl-D-alanine <=> ADP + Orthophosphate + UDP-N-acetylmuramoyl-L-alanyl-D-glutamyl-6-carboxy-L-lysyl-D-alanyl-D-alanine (R04617, EC 6.3.2.10). Catalysed by UDP-N-acetylmuramoyl-tripeptide--D-alanyl-D-alanine ligase: CD351_06105.
- L-Homoserine <=> L-Aspartate 4-semialdehyde. L-Homoserine + NAD+ <=> L-Aspartate 4-semialdehyde + NADH + H+ (R01773, EC 1.1.1.3). Catalysed by homoserine dehydrogenase: CD351_01395.
- L-Homoserine <=> L-Aspartate 4-semialdehyde. L-Homoserine + NADP+ <=> L-Aspartate 4-semialdehyde + NADPH + H+ (R01775, EC 1.1.1.3). Catalysed by homoserine dehydrogenase: CD351_01395.

Modules complete in this genome
- Lysine biosynthesis, succinyl-DAP pathway, aspartate => lysine (M00016)
